A KEGG organism pathway
Organism: Achromobacter sp. 77 (Prokaryotes > Bacteria > Betaproteobacteria > Achromobacter)
Derived from the reference map by orthology, which does not show that the pathway is active here.

[Reactions]
D-Glucose 1-phosphate => dTDP-glucose. dTTP + D-Glucose 1-phosphate <=> Diphosphate + dTDP-glucose (R02328, EC 2.7.7.24). Catalysed by glucose-1-phosphate thymidylyltransferase: rfbA (H4P35_26255).
dTDP-glucose => dTDP-4-oxo-6-deoxy-D-glucose. dTDP-glucose <=> dTDP-4-oxo-6-deoxy-D-glucose + H2O (R06513, EC 4.2.1.46). Catalysed by dTDP-glucose 4,6-dehydratase: rfbB (H4P35_26260).

[Compounds on the reference map, across all species]
D-Glucose 1-phosphate; dTDP-glucose; dTDP-4-amino-4,6-dideoxy-D-glucose; Acarbose; dTDP-4-oxo-6-deoxy-D-glucose; Validamycin A; 2-epi-5-epi-Valiolone; 2-epi-5-epi-Valiolone 7-phosphate; 5-epi-Valiolone 7-phosphate; 5-epi-Valiolone; 2-Keto-5-epi-valiolone; Valienone; Valienone 7-phosphate; Salbostatin; Cetoniacytone A; Validoxylamine A; alpha-D-Sedoheptulopyranose 7-phosphate; Acarbose 7IV-phosphate; 5-epi-Valiolol 7-phosphate; 1-epi-Valienol 7-phosphate; 1,7-Diphospho-1-epi-valienol; NDP-1-epi-valienol 7-phosphate; dTDP-acarviose-7-phosphate; 1-epi-Valienol 1-phosphate; NDP-1-epi-valienol; Salbostatin 6'-phosphate; Validamine 7-phosphate; Validone 7-phosphate; Validoxylamine A 7'-phosphate; 2-Amino-5-epi-valiolone; 2-Aminovalienone; Cetoniacytone B; Validamycin B; Valienol 1-phosphate; GDP-valienol; Valienol 7-phosphate

The pathway described above: Acarbose and validamycin biosynthesis - Achromobacter sp. 77
KEGG pathway acho00525
Class: Metabolism > Biosynthesis of other secondary metabolites

[Related pathways]
Pentose phosphate pathway; Amino sugar and nucleotide sugar metabolism
